Pathway: Cyanoamino acid metabolism - Tolypothrix sp. PCC 7712
KEGG pathway toz00460
Organism: Tolypothrix sp. PCC 7712 (Prokaryotes > Bacteria > Cyanobacteriota > Tolypothrix)
Genes are placed on KEGG's reference pathway by orthology. The organism may not use every step.
Class: Metabolism > Metabolism of other amino acids

Reactions
L-Asparagine => L-Aspartate. L-Asparagine + H2O <=> L-Aspartate + Ammonia (R00485, EC 3.5.1.1). Catalysed by L-asparaginase: HGR01_14390; L-asparaginase / beta-aspartyl-peptidase: HGR01_24920.
3-Cyano-L-alanine => gamma-Glutamyl-beta-cyanoalanine. 3-Cyano-L-alanine + L-Glutamate <=> gamma-Glutamyl-beta-cyanoalanine + H2O (R03970, EC 2.3.2.2). Catalysed by gamma-glutamyltranspeptidase / glutathione hydrolase: ggt (HGR01_11680).
3-Aminopropiononitrile => gamma-Glutamyl-beta-aminopropiononitrile. 3-Aminopropiononitrile + L-Glutamate <=> gamma-Glutamyl-beta-aminopropiononitrile + H2O (R03971, EC 2.3.2.2). Catalysed by gamma-glutamyltranspeptidase / glutathione hydrolase: ggt.
Glycine <=> L-Serine. 5,10-Methylenetetrahydrofolate + Glycine + H2O <=> Tetrahydrofolate + L-Serine (R00945, EC 2.1.2.1). Catalysed by glycine hydroxymethyltransferase: HGR01_07835.
